One subsystem of Model Exported from COBRA Toolbox (hongzhonglu/yeast_GEM_multi_omics_analysis), a genome-scale metabolic model of Saccharomyces cerevisiae S288C: 12 reactions and 20 genes.

reaction | equation | compartment | EC | gene rule | PMID
5-aminolevulinate synthase | H+ + L-glycine + succinyl-CoA -> 5-aminolevulinate + carbon dioxide + coenzyme A | cytoplasm | - | HEM1 | -
porphobilinogen synthase | 2 5-aminolevulinate -> H+ + 2 H2O + porphobilinogen | cytoplasm | - | HEM2 | -
hydroxymethylbilane synthase | H2O + 4 porphobilinogen -> 4 ammonium + preuroporphyrinogen | cytoplasm | - | HEM3 | -
uroporphyrinogen-III synthase | preuroporphyrinogen -> H2O + uroporphyrinogen III | cytoplasm | - | HEM4 | -
uroporphyrinogen decarboxylase (uroporphyrinogen III) | 4 H+ + uroporphyrinogen III -> 4 carbon dioxide + coproporphyrinogen III | cytoplasm | - | HEM12 | -
coproporphyrinogen oxidase (O2 required) | coproporphyrinogen III + 2 H+ + oxygen -> 2 carbon dioxide + 2 H2O + protoporphyrinogen | cytoplasm | - | HEM13 | -
protoporphyrinogen oxidase | 3 oxygen + 2 protoporphyrinogen -> 6 H2O + 2 protoporphyrin | cytoplasm | - | HEM14 | -
ferrochelatase | iron(2+) + protoporphyrin -> ferroheme b + 2 H+ | cytoplasm | - | HEM15 | -
Heme O synthase | farnesyl diphosphate + ferroheme b + H2O -> diphosphate + heme o | cytoplasm | - | COX10 | -
heme O monooxygenase | heme o + NADH + oxygen -> H2O + heme a + NAD | cytoplasm | - | COX15 or (ARH1 and YAH1) | -
Fe(II):oxygen oxidoreductase; Fe2+:oxygen oxidoreductase | 4 H+ + 4 iron(2+) + oxygen <-> 2 H2O + 4 iron(3+) | cytoplasm | - | YFH1 | -
Fe(II):NADP+ oxidoreductase | NADPH + 2 iron(3+) <-> H+ + 2 iron(2+) + NADP(+) | cytoplasm | - | FRE8 or FRE2 or FRE1 or FRE4 or FRE7 or FRE3 or FRE5 | -

Genes: HEM1, HEM13, HEM15, COX15, ARH1, YAH1, COX10, HEM3, HEM2, HEM14, HEM12, HEM4, YFH1, FRE8, FRE2, FRE1, FRE4, FRE7, FRE3, FRE5

Subsystem: Porphyrin and chlorophyll metabolism